Organism: Saccharomyces cerevisiae
Category: Metabolite Pathway / Metabolic

Summary
The biosynthesis of cardiolipin (CL) begins in the endoplasmic reticulum. Glycerone phosphate interacts with an NADPH resulting in the release of NADP and glycerol 3-phosphate. Glycerol 3-phosphate reacts with glycerol-3-phosphate O-acyltransferase resulting in the release of 1-acyl-sn-glycerol 3-phosphate (lysophosphatidic acid or LysoPA). The resulting compound reacts with an acyl-CoA via lysophosphatidate acyltransferase, resulting in the release of a phosphatidic acid (PA or 1,2-diacyl-sn-glycerol 3-phosphate). Phosphatidic acid is transported to the mitochondrial outer membrane. Once in, it gets transported into the mitochondrial inner membrane. The phosphatidic acid reacts with cytidine triphosphate through a phosphatidate cytidyltransferase resulting in the release of a CDP-diacylglycerol (CDP-DG). The resulting compound reacts with a glycerol 3-phosphate through a CDP-diacylglycerol-glycerol-3-phosphate 3-phosphatidyltransferase resulting in the release of cytidine monophosphate and phosphatidylglycerophosphate (PGP). PGP reacts with phosphatidylglycerophosphatase GEP4 resulting in the release of phosphatidylglycerol (PG). PG reacts with a CDP-DG through a cardiolipin synthase resulting in the release of CL and cytidine monophosphate. Cardiolipin remodelling begins with the removal of an acyl chain to form 1-monolysocardiolipin (1-MLCL) via the lipase Cld1p. This is followed by the enzyme Taz1p transferring an acyl chain from a phospholipid (e.g. phosphatidylcholine) to reform cardiolipin.

Reactions and transport
1. Hydrogen Ion + Glycerone phosphate + NADPH => NADP + Glycerol 3-phosphate
2. (2E)-Hexadecenoyl-CoA + Glycerol 3-phosphate => Coenzyme A + 1-palmitoylglycerol 3-phosphate; enzyme: Glycerol-3-phosphate O-acyltransferase (GPT2, SCT1)
3. Palmityl-CoA + 1-palmitoylglycerol 3-phosphate => Coenzyme A + PA(14:1(11Z)/14:1(11Z)); enzyme: oleoyl-CoA: lysophosphatidate acyltransferase (LOA1, ALE1, TGL4, SLC1, TGL5)
4. Transport: PA(14:1(11Z)/14:1(11Z)) [Mitochondrial Outer Membrane] => PA(14:1(11Z)/14:1(11Z)) [Inner Membrane]; transporter: Ups1/Mdm35p heterodimer (UPS1, MDM35)
5. Transport: PA(14:1(11Z)/14:1(11Z)) [Endoplasmic Reticulum] => PA(14:1(11Z)/14:1(11Z)) [Mitochondrial Outer Membrane]; transporter: ERMES COMPLEX (MMM1, MDM12, MDM10, MDM34)
6. Cytidine triphosphate + PA(14:1(11Z)/14:1(11Z)) + Hydrogen Ion => Pyrophosphate + CDP-DG(14:1(11Z)/14:1(11Z)); enzyme: Phosphatidate cytidylyltransferase (CDS1, TAM41); EC 2.7.7.41
7. CDP-DG(14:1(11Z)/14:1(11Z)) + Glycerol 3-phosphate => Cytidine monophosphate + PGP(16:0/16:0) + Hydrogen Ion; enzyme: CDP-diacylglycerol--glycerol-3-phosphate 3-phosphatidyltransferase (PGS1); EC 2.7.8.5
8. Water + PGP(16:0/16:0) => PG(16:0/16:0) + Phosphate; enzyme: Phosphatidylglycerophosphatase GEP4, mitochondrial (GEP4); EC 3.1.3.27
9. CDP-DG(20:0/20:1(11Z)) + PG(16:0/16:0) => Cytidine monophosphate + Hydrogen Ion + CL(14:1(11Z)/14:1(11Z)/20:0/20:1(11Z)); enzyme: Cardiolipin synthase (CMP-forming) (CRD1); EC 2.7.8.41
10. CL(14:1(11Z)/14:1(11Z)/20:0/20:1(11Z)) => CL(14:1(11Z)/14:1(11Z)/20:0/20:1(11Z)) (the change is not specified)
11. CL(14:1(11Z)/14:1(11Z)/20:0/20:1(11Z)) => 1-MLCL(0:0/16:0/16:0/16:0); enzyme: lipase Cldp1 (CENPK1137D_3078)
12. 1-MLCL(0:0/16:0/16:0/16:0) => 2-MLCL(16:0/16:0/16:0/0:0)
13. 2-MLCL(16:0/16:0/16:0/0:0) => 2-MLCL(16:0/16:0/16:0/0:0) (the change is not specified)
14. 2-MLCL(16:0/16:0/16:0/0:0) => CL(14:1(11Z)/14:1(11Z)/20:0/20:1(11Z)); enzyme: transacylase Taz1p (CENPK1137D_1833)

Proteins
Glycerol-3-phosphate O-acyltransferase 2 (GPT2, P36148); Glycerol-3-phosphate O-acyltransferase 1 (SCT1, P32784); acyl-CoA:lyso-phospholipid acyltransferase (ALE1, Q08548); Probable 1-acyl-sn-glycerol-3-phosphate acyltransferase (SLC1, P33333); Lipase 4 (TGL4, P36165); Lysophosphatidic acid:oleoyl-CoA acyltransferase 1 (LOA1, Q06508); Lipase 5 (TGL5, Q12043); CDP-diacylglycerol--glycerol-3-phosphate 3-phosphatidyltransferase (PGS1, P25578); Phosphatidate cytidylyltransferase, mitochondrial (TAM41, P53230); Phosphatidylglycerophosphatase GEP4, mitochondrial (GEP4, P38812); Protein UPS1, mitochondrial (UPS1, Q05776); Mitochondrial distribution and morphology protein 34 (MDM34, P53083); Phosphatidate cytidylyltransferase (CDS1, P38221); Mitochondrial distribution and morphology protein 35 (MDM35, O60200); Maintenance of mitochondrial morphology protein 1 (MMM1, P41800); Mitochondrial distribution and morphology protein 10 (MDM10, P18409); Mitochondrial distribution and morphology protein 12 (MDM12, Q92328); Cardiolipin synthase (CMP-forming) (CRD1, Q07560); lipase Cldp1 (CENPK1137D_3078, N1P9W4); transacylase Taz1p (CENPK1137D_1833, N1NWI7)

Metabolites
(2E)-Hexadecenoyl-CoA; 1-MLCL(0:0/16:0/16:0/16:0); 1-palmitoylglycerol 3-phosphate; 2-MLCL(16:0/16:0/16:0/0:0); CDP-DG(14:1(11Z)/14:1(11Z)); CDP-DG(20:0/20:1(11Z)); CL(14:1(11Z)/14:1(11Z)/20:0/20:1(11Z)); Coenzyme A; Cytidine monophosphate; Cytidine triphosphate; Glycerol 3-phosphate; Glycerone phosphate; Hydrogen Ion; NADP; NADPH; PA(14:1(11Z)/14:1(11Z)); PG(16:0/16:0); PGP(16:0/16:0); Palmityl-CoA; Phosphate; Pyrophosphate; Water

References
PMID 8196651, PMID 7961476, PMID 15210723, PMID 7476212, PMID 8789261, PMID 9169874, PMID 11544256, PMID 8196765, PMID 24374639, PMID 7608137, PMID 1332308, PMID 8972579, PMID 8203164

Pathway: Cardiolipin Biosynthesis CL(14:1(11Z)/14:1(11Z)/20:0/20:1(11Z)) (SMP0008624, PW009482)